One subsystem of Lactobacillus crispatus strain 240_LCRI (Tjmoutinho/Lactobacillus), a genome-scale metabolic model of Lactobacillus crispatus: 6 reactions and 1 gene.
The model file names no subsystems; reactions are grouped by the subsystem or pathway that their identifiers have in BiGG, VMH, KEGG or MetaCyc, so a group may be only a fragment of its pathway.

1. Hexanoyl-CoA:acetyl-CoA C-acyltransferase, EC 2.3.1.16
   Acetyl-CoA + Hexanoyl-CoA <-> CoA + 3-Oxooctanoyl-CoA  (cytosol)
   Genes: 47770_._25_._peg_._968

2. Octanoyl-CoA:acetyl-CoA C-acyltransferase, EC 2.3.1.16
   Acetyl-CoA + Octanoyl-CoA <-> CoA + 3-Oxodecanoyl-CoA  (cytosol)
   Genes: 47770_._25_._peg_._968

3. myristoyl-CoA:acetylCoA C-myristoyltransferase, EC 2.3.1.155, 2.3.1.16
   Acetyl-CoA + Myristoyl-CoA <-> CoA + 3-Oxopalmitoyl-CoA  (cytosol)
   Genes: 47770_._25_._peg_._968

4. Decanoyl-CoA:acetyl-CoA C-acyltransferase, EC 2.3.1.16
   Acetyl-CoA + Decanoyl-CoA <-> CoA + 3-Oxododecanoyl-CoA  (cytosol)
   Genes: 47770_._25_._peg_._968

5. butanoyl-CoA:acetyl-CoA C-butanoyltransferase, EC 2.3.1.16, 2.3.1.9
   Acetyl-CoA + Butyryl-CoA <-> CoA + 3-Oxohexanoyl-CoA  (cytosol)
   Genes: 47770_._25_._peg_._968 or 47770_._25_._peg_._968

6. Lauroyl-CoA:acetyl-CoA C-acyltransferase, EC 2.3.1.16
   Acetyl-CoA + Lauroyl-CoA <-> CoA + 3-Oxotetradecanoyl-CoA  (cytosol)
   Genes: 47770_._25_._peg_._968

Subsystem: Fatty acid elongation